One subsystem of SA_USA300_FPR3757 (anauntaroiu/data-integration-project), a genome-scale metabolic model of Staphylococcus aureus subsp. aureus USA300: 17 reactions and 8 genes.
The model file names no subsystems; reactions are grouped by the subsystem or pathway that their identifiers have in BiGG, VMH, KEGG or MetaCyc, so a group may be only a fragment of its pathway.

1. UTP cytidine 5'-phosphotransferase
   Cytidine + UTP => CMP + UDP  (cytoplasm)
   Genes: SAUSA300_1568

2. dCTP cytidine 5'-phosphotransferase
   Cytidine + dCTP => CMP + dCDP  (cytoplasm)
   Genes: SAUSA300_1568

3. dTTP uridine 5'-phosphotransferase
   dTTP + Uridine => dTDP + UMP  (cytoplasm)
   Genes: SAUSA300_1568

4. NAD kinase dTTP
   dTTP + Nicotinamide adenine dinucleotide <=> dTDP + Nicotinamide adenine dinucleotide phosphate  (cytoplasm)
   Genes: SAUSA300_0908

5. dTTP cytidine 5'-phosphotransferase
   Cytidine + dTTP <=> CMP + dTDP  (cytoplasm)
   Genes: SAUSA300_1568

6. CTP synthase (NH3), EC 6.3.4.2
   ATP + Ammonium + UTP => ADP + CTP + 2 H+ + Phosphate  (cytoplasm)
   Genes: SAUSA300_2081

7. dATP uridine 5'-phosphotransferase
   dATP + Uridine => dADP + UMP  (cytoplasm)
   Genes: SAUSA300_1568

8. dGTP uridine 5'-phosphotransferase
   dGTP + Uridine => dGDP + UMP  (cytoplasm)
   Genes: SAUSA300_1568

9. dUTP cytidine 5'-phosphotransferase
   Cytidine + dUTP => CMP + dUDP  (cytoplasm)
   Genes: SAUSA300_1568

10. NCAIR synthetase and NCAIR mutase
   5-amino-1-(5-phospho-D-ribosyl)imidazole + ATP + Bicarbonate => 5-amino-1-(5-phospho-D-ribosyl)imidazole-4-carboxylate + ADP + H+ + Phosphate  (cytoplasm)
   Genes: SAUSA300_0967 and SAUSA300_0966

11. dCTP uridine 5'-phosphotransferase
   dCTP + Uridine => dCDP + UMP  (cytoplasm)
   Genes: SAUSA300_1568

12. ITP cytidine 5'-phosphotransferase
   Cytidine + ITP => CMP + IDP  (cytoplasm)
   Genes: SAUSA300_1367

13. UTP uridine 5'-phosphotransferase
   Uridine + UTP => UDP + UMP  (cytoplasm)
   Genes: SAUSA300_1568

14. dUTP uridine 5'-phosphotransferase
   dUTP + Uridine => dUDP + UMP  (cytoplasm)
   Genes: SAUSA300_1568

15. dATP cytidine 5'-phosphotransferase
   Cytidine + dATP => CMP + dADP  (cytoplasm)
   Genes: SAUSA300_1568

16. adenylate kinase (Inorganic triphosphate), EC 2.7.4.3
   AMP + H+ + Inorganic triphosphate <=> ADP + Diphosphate  (cytoplasm)
   Genes: SAUSA300_2183

17. ATP pyridoxal 5'-phosphotransferase
   ATP + Pyridoxamine => ADP + Pyridoxamine 5'-phosphate  (cytoplasm)
   Genes: None

Genes: SAUSA300_1568, SAUSA300_2081, SAUSA300_0908, SAUSA300_0967, SAUSA300_0966, SAUSA300_1367, SAUSA300_2183, None

Subsystem: Nucleotide Metabolism